# Biosynthesis of amino acids - Nostoc sp. PCC 7120
KEGG pathway ana01230
Organism: Nostoc sp. PCC 7120 (Prokaryotes > Bacteria > Cyanobacteriota > Nostoc)
Projected from a reference pathway through KEGG orthologs, so not all of it need apply to this organism.
Class: Pathway map

[Lysine biosynthesis, DAP aminotransferase pathway, aspartate => lysine (module M00527, complete in this genome)]
(1) L-Aspartate => 4-Phospho-L-aspartate. ATP + L-Aspartate <=> ADP + 4-Phospho-L-aspartate (R00480, EC 2.7.2.4). Catalysed by aspartate kinase: alr3644.
(2) 4-Phospho-L-aspartate => L-Aspartate 4-semialdehyde. L-Aspartate 4-semialdehyde + Orthophosphate + NADP+ <=> 4-Phospho-L-aspartate + NADPH + H+ (R02291, EC 1.2.1.11). Catalysed by aspartate-semialdehyde dehydrogenase: all3680.
(3) L-Aspartate 4-semialdehyde => (2S,4S)-4-Hydroxy-2,3,4,5-tetrahydrodipicolinate. L-Aspartate 4-semialdehyde + Pyruvate <=> (2S,4S)-4-Hydroxy-2,3,4,5-tetrahydrodipicolinate + H2O (R10147, EC 4.3.3.7). Catalysed by 4-hydroxy-tetrahydrodipicolinate synthase: all3679.
(4) (2S,4S)-4-Hydroxy-2,3,4,5-tetrahydrodipicolinate => 2,3,4,5-Tetrahydrodipicolinate. 2,3,4,5-Tetrahydrodipicolinate + NAD+ + H2O <=> (2S,4S)-4-Hydroxy-2,3,4,5-tetrahydrodipicolinate + NADH + H+ (R04198, EC 1.17.1.8). Catalysed by 4-hydroxy-tetrahydrodipicolinate reductase: alr2542. Alternatively: 2,3,4,5-Tetrahydrodipicolinate + NADP+ + H2O <=> (2S,4S)-4-Hydroxy-2,3,4,5-tetrahydrodipicolinate + NADPH + H+ (R04199, EC 1.17.1.8). Catalysed by 4-hydroxy-tetrahydrodipicolinate reductase: alr2542.
(5) 2,3,4,5-Tetrahydrodipicolinate => LL-2,6-Diaminoheptanedioate. LL-2,6-Diaminoheptanedioate + 2-Oxoglutarate <=> 2,3,4,5-Tetrahydrodipicolinate + L-Glutamate + H2O (R07613, EC 2.6.1.83). Catalysed by LL-diaminopimelate aminotransferase: all4327, alr2765, alr5103.
(6) LL-2,6-Diaminoheptanedioate <=> meso-2,6-Diaminoheptanedioate (R02735, EC 5.1.1.7). Catalysed by diaminopimelate epimerase: alr2048, dapF (alr4841).
(7) meso-2,6-Diaminoheptanedioate => L-Lysine. meso-2,6-Diaminoheptanedioate <=> L-Lysine + CO2 (R00451, EC 4.1.1.20). Catalysed by diaminopimelate decarboxylase: all2997.

[Glycolysis, core module involving three-carbon compounds (module M00002, complete in this genome)]
(1) Glycerone phosphate <=> D-Glyceraldehyde 3-phosphate. D-Glyceraldehyde 3-phosphate <=> Glycerone phosphate (R01015, EC 5.3.1.1). Catalysed by triosephosphate isomerase (TIM): alr4385.
(2) D-Glyceraldehyde 3-phosphate <=> 3-Phospho-D-glyceroyl phosphate. D-Glyceraldehyde 3-phosphate + Orthophosphate + NAD+ <=> 3-Phospho-D-glyceroyl phosphate + NADH + H+ (R01061, EC 1.2.1.12, 1.2.1.59). Catalysed by glyceraldehyde 3-phosphate dehydrogenase (phosphorylating): gap1 (all2566); glyceraldehyde-3-phosphate dehydrogenase (NAD(P)+) (phosphorylating): gap2 (all5062). Alternatively: D-Glyceraldehyde 3-phosphate + Orthophosphate + NADP+ <=> 3-Phospho-D-glyceroyl phosphate + NADPH + H+ (R01063, EC 1.2.1.59). Catalysed by glyceraldehyde-3-phosphate dehydrogenase (NAD(P)+) (phosphorylating): gap2.
(3) 3-Phospho-D-glyceroyl phosphate <=> 3-Phospho-D-glycerate. ATP + 3-Phospho-D-glycerate <=> ADP + 3-Phospho-D-glyceroyl phosphate (R01512, EC 2.7.2.3). Catalysed by phosphoglycerate kinase: all4131.
(4) 3-Phospho-D-glycerate <=> 2-Phospho-D-glycerate. 2-Phospho-D-glycerate <=> 3-Phospho-D-glycerate (R01518, EC 5.4.2.11, 5.4.2.12). Catalysed by 2,3-bisphosphoglycerate-dependent phosphoglycerate mutase: all4237; 2,3-bisphosphoglycerate-independent phosphoglycerate mutase: all4182.
(5) 2-Phospho-D-glycerate <=> Phosphoenolpyruvate. 2-Phospho-D-glycerate <=> Phosphoenolpyruvate + H2O (R00658, EC 4.2.1.11). Catalysed by enolase 1/2/3: all3538.
(6) Phosphoenolpyruvate => Pyruvate. ATP + Pyruvate <=> ADP + Phosphoenolpyruvate (R00200, EC 2.7.1.40). Catalysed by pyruvate kinase: all2564, all4008.

[Tryptophan biosynthesis, chorismate => tryptophan (module M00023, complete in this genome)]
(1) Chorismate => Anthranilate. Chorismate + Ammonia <=> Anthranilate + Pyruvate + H2O (R00985, EC 4.1.3.27). Catalysed by anthranilate synthase component I: all0328; anthranilate synthase component II: trpG (all0269); anthranilate synthase: trpE (all0414), trpE (alr3233). Alternatively: Chorismate + L-Glutamine <=> Anthranilate + Pyruvate + L-Glutamate (R00986, EC 4.1.3.27). Catalysed by anthranilate synthase component I: all0328; anthranilate synthase component II: trpG; anthranilate synthase: trpE.
(2) Anthranilate => N-(5-Phospho-D-ribosyl)anthranilate. N-(5-Phospho-D-ribosyl)anthranilate + Diphosphate <=> Anthranilate + 5-Phospho-alpha-D-ribose 1-diphosphate (R01073, EC 2.4.2.18). Catalysed by anthranilate phosphoribosyltransferase: trpD (all0409), trpD (alr1153).
(3) N-(5-Phospho-D-ribosyl)anthranilate <=> 1-(2-Carboxyphenylamino)-1-deoxy-D-ribulose 5-phosphate (R03509, EC 5.3.1.24). Catalysed by phosphoribosylanthranilate isomerase: all5288.
(4) 1-(2-Carboxyphenylamino)-1-deoxy-D-ribulose 5-phosphate => Indoleglycerol phosphate. 1-(2-Carboxyphenylamino)-1-deoxy-D-ribulose 5-phosphate <=> Indoleglycerol phosphate + CO2 + H2O (R03508, EC 4.1.1.48). Catalysed by indole-3-glycerol phosphate synthase: trpC (all0413), trpC (alr3235), trpC (alr4746).
(5) Indoleglycerol phosphate => L-Tryptophan. L-Serine + Indoleglycerol phosphate <=> L-Tryptophan + D-Glyceraldehyde 3-phosphate + H2O (R02722, EC 4.2.1.20). Catalysed by tryptophan synthase alpha chain: trpA (all0411), trpA (alr4811); tryptophan synthase beta chain: trpB (all0410), trpB (all3794).

[Threonine biosynthesis, aspartate => homoserine => threonine (module M00018, complete in this genome)]
(1) L-Aspartate => 4-Phospho-L-aspartate. Reaction R00480 (alr3644), as in step 1 of module M00527.
(2) 4-Phospho-L-aspartate => L-Aspartate 4-semialdehyde. Reaction R02291 (all3680), as in step 2 of module M00527.
(3) L-Aspartate 4-semialdehyde => L-Homoserine. L-Homoserine + NAD+ <=> L-Aspartate 4-semialdehyde + NADH + H+ (R01773, EC 1.1.1.3). Catalysed by homoserine dehydrogenase: thrA (all4120). Alternatively: L-Homoserine + NADP+ <=> L-Aspartate 4-semialdehyde + NADPH + H+ (R01775, EC 1.1.1.3). Catalysed by homoserine dehydrogenase: thrA.
(4) L-Homoserine => O-Phospho-L-homoserine. ATP + L-Homoserine <=> ADP + O-Phospho-L-homoserine (R01771, EC 2.7.1.39). Catalysed by homoserine kinase: thrB (alr0346).
(5) O-Phospho-L-homoserine => L-Threonine. O-Phospho-L-homoserine + H2O <=> L-Threonine + Orthophosphate (R01466, EC 4.2.3.1). Catalysed by threonine synthase: thrC (all2072), thrC (alr3293).

[Ornithine biosynthesis, glutamate => ornithine (module M00028, complete in this genome)]
(1) L-Glutamate => N-Acetyl-L-glutamate. Acetyl-CoA + L-Glutamate <=> CoA + N-Acetyl-L-glutamate (R00259, EC 2.3.1.1). Catalysed by glutamate N-acetyltransferase / amino-acid N-acetyltransferase: alr2073, argJ (alr4235).
(2) N-Acetyl-L-glutamate => N-Acetyl-L-glutamate 5-phosphate. ATP + N-Acetyl-L-glutamate <=> ADP + N-Acetyl-L-glutamate 5-phosphate (R02649, EC 2.7.2.8). Catalysed by acetylglutamate kinase: argB (alr1245).
(3) N-Acetyl-L-glutamate 5-phosphate => N-Acetyl-L-glutamate 5-semialdehyde. N-Acetyl-L-glutamate 5-semialdehyde + Orthophosphate + NADP+ <=> N-Acetyl-L-glutamate 5-phosphate + NADPH + H+ (R03443, EC 1.2.1.38). Catalysed by N-acetyl-gamma-glutamyl-phosphate reductase: argC (all2498), hisH (alr3537).
(4) N-Acetyl-L-glutamate 5-semialdehyde => N-Acetylornithine. N-Acetylornithine + 2-Oxoglutarate <=> N-Acetyl-L-glutamate 5-semialdehyde + L-Glutamate (R02283, EC 2.6.1.11). Catalysed by acetylornithine/N-succinyldiaminopimelate aminotransferase: argD (alr1080).
(5) N-Acetylornithine => L-Ornithine. N-Acetylornithine + L-Glutamate <=> L-Ornithine + N-Acetyl-L-glutamate (R02282, EC 2.3.1.35). Catalysed by glutamate N-acetyltransferase / amino-acid N-acetyltransferase: alr2073, argJ.

[Pentose phosphate pathway, non-oxidative phase, fructose-6P => ribose-5P (module M00007, complete in this genome)]
(1) D-Fructose 6-phosphate + D-Glyceraldehyde 3-phosphate <=> D-Erythrose 4-phosphate + D-Xylulose 5-phosphate (R01067, EC 2.2.1.1). Catalysed by transketolase: all4052, alr3344.
(2) D-Erythrose 4-phosphate + D-Fructose 6-phosphate <=> Sedoheptulose 7-phosphate + D-Glyceraldehyde 3-phosphate. Sedoheptulose 7-phosphate + D-Glyceraldehyde 3-phosphate <=> D-Erythrose 4-phosphate + D-Fructose 6-phosphate (R08575, EC 2.2.1.2). Catalysed by transaldolase: tal (all2563), tal (all4020).
(3) Sedoheptulose 7-phosphate + D-Glyceraldehyde 3-phosphate <=> D-Ribose 5-phosphate + D-Xylulose 5-phosphate (R01641, EC 2.2.1.1). Catalysed by transketolase: all4052, alr3344.
(4) D-Xylulose 5-phosphate <=> D-Ribulose 5-phosphate. D-Ribulose 5-phosphate <=> D-Xylulose 5-phosphate (R01529, EC 5.1.3.1). Catalysed by ribulose-phosphate 3-epimerase: alr0782.
(5) D-Ribulose 5-phosphate <=> D-Ribose 5-phosphate. D-Ribose 5-phosphate <=> D-Ribulose 5-phosphate (R01056, EC 5.3.1.6). Catalysed by ribose 5-phosphate isomerase A: all0888.

[Citrate cycle, first carbon oxidation, oxaloacetate => 2-oxoglutarate (module M00010, complete in this genome)]
(1) Oxaloacetate + Acetyl-CoA => Citrate. Citrate + CoA <=> Acetyl-CoA + H2O + Oxaloacetate (R00351, EC 2.3.3.5). Catalysed by 2-methylcitrate synthase: gltA (alr0222).
(2) Citrate => Isocitrate. Citrate <=> cis-Aconitate + H2O (R01325, EC 4.2.1.3). Catalysed by aconitate hydratase 2 / 2-methylisocitrate dehydratase: all1267. Then: Isocitrate <=> cis-Aconitate + H2O (R01900, EC 4.2.1.3). Catalysed by aconitate hydratase 2 / 2-methylisocitrate dehydratase: all1267. Alternatively: Citrate <=> Isocitrate (R01324, EC 4.2.1.3). Catalysed by aconitate hydratase 2 / 2-methylisocitrate dehydratase: all1267.
(3) Isocitrate => 2-Oxoglutarate. Isocitrate + NADP+ <=> Oxalosuccinate + NADPH + H+ (R01899, EC 1.1.1.42). Catalysed by isocitrate dehydrogenase: icd (alr1827). Then: Oxalosuccinate <=> 2-Oxoglutarate + CO2 (R00268, EC 1.1.1.42). Catalysed by isocitrate dehydrogenase: icd. Alternatively: Isocitrate + NADP+ <=> 2-Oxoglutarate + CO2 + NADPH + H+ (R00267, EC 1.1.1.42). Catalysed by isocitrate dehydrogenase: icd.

[Proline biosynthesis, glutamate => proline (module M00015, complete in this genome)]
(1) L-Glutamate => L-Glutamyl 5-phosphate. ATP + L-Glutamate <=> ADP + L-Glutamyl 5-phosphate (R00239, EC 2.7.2.11). Catalysed by glutamate 5-kinase: alr3103.
(2) L-Glutamyl 5-phosphate => L-Glutamate 5-semialdehyde. L-Glutamate 5-semialdehyde + Orthophosphate + NADP+ <=> L-Glutamyl 5-phosphate + NADPH + H+ (R03313, EC 1.2.1.41). Catalysed by glutamate-5-semialdehyde dehydrogenase: all2166, alr3995.
(3) L-Glutamate 5-semialdehyde => (S)-1-Pyrroline-5-carboxylate. L-Glutamate 5-semialdehyde <=> (S)-1-Pyrroline-5-carboxylate + H2O (R03314). Non-enzymatic.
(4) (S)-1-Pyrroline-5-carboxylate => L-Proline. L-Proline + NADP+ <=> (S)-1-Pyrroline-5-carboxylate + NADPH + H+ (R01251, EC 1.5.1.2). Catalysed by pyrroline-5-carboxylate reductase: alr0488.

[Arginine biosynthesis, ornithine => arginine (module M00844, complete in this genome)]
(1) Carbamoyl phosphate + L-Ornithine => L-Citrulline. Carbamoyl phosphate + L-Ornithine <=> Orthophosphate + L-Citrulline (R01398, EC 2.1.3.3). Catalysed by ornithine carbamoyltransferase: alr4907.
(2) L-Citrulline + L-Aspartate => N-(L-Arginino)succinate. ATP + L-Citrulline + L-Aspartate <=> AMP + Diphosphate + N-(L-Arginino)succinate (R01954, EC 6.3.4.5). Catalysed by argininosuccinate synthase: argG (alr4798).
(3) N-(L-Arginino)succinate => L-Arginine + Fumarate. N-(L-Arginino)succinate <=> Fumarate + L-Arginine (R01086, EC 4.3.2.1). Catalysed by argininosuccinate lyase: alr3887.

[Cysteine biosynthesis, serine => cysteine (module M00021, complete in this genome)]
(1) L-Serine => O-Acetyl-L-serine. L-Serine + Acetyl-CoA <=> O-Acetyl-L-serine + CoA (R00586, EC 2.3.1.30). Catalysed by serine O-acetyltransferase: all4037, alr1404.
(2) O-Acetyl-L-serine + Hydrogen sulfide => L-Cysteine. O-Acetyl-L-serine + Hydrogen sulfide <=> L-Cysteine + Acetate (R00897, EC 2.5.1.47). Catalysed by cysteine synthase: all2521, alr4416, alr4552.

[Valine/isoleucine biosynthesis, pyruvate => valine / 2-oxobutanoate => isoleucine (module M00019, partly present)]
(1) Pyruvate => (S)-2-Acetolactate. (S)-2-Acetolactate + CO2 <=> 2 Pyruvate (R00226, EC 2.2.1.6). Catalysed by acetolactate synthase I/II/III large subunit: ilvB (all3555), ilvG (all4613); acetolactate synthase I/III small subunit: ilvN (alr4627).
(2) (S)-2-Acetolactate <=> 3-Hydroxy-3-methyl-2-oxobutanoic acid (R05071, EC 1.1.1.86). Catalysed by ketol-acid reductoisomerase: all2315.
(3) 3-Hydroxy-3-methyl-2-oxobutanoic acid => (R)-2,3-Dihydroxy-3-methylbutanoate. (R)-2,3-Dihydroxy-3-methylbutanoate + NADP+ <=> 3-Hydroxy-3-methyl-2-oxobutanoic acid + NADPH + H+ (R04440, EC 1.1.1.86). Catalysed by ketol-acid reductoisomerase: all2315.
- Alternative to steps 2-3: (S)-2-Acetolactate => (R)-2,3-Dihydroxy-3-methylbutanoate. (R)-2,3-Dihydroxy-3-methylbutanoate + NADP+ <=> (S)-2-Acetolactate + NADPH + H+ (R04439, EC 1.1.1.86). Catalysed by ketol-acid reductoisomerase: all2315.
(4) (R)-2,3-Dihydroxy-3-methylbutanoate => 3-Methyl-2-oxobutanoic acid. (R)-2,3-Dihydroxy-3-methylbutanoate <=> 3-Methyl-2-oxobutanoic acid + H2O (R04441, EC 4.2.1.9). Catalysed by dihydroxy-acid dehydratase: alr2771.
(5) 3-Methyl-2-oxobutanoic acid <=> L-Valine. Reaction R01214. No gene is listed for this step.
(6) New starting compound: 2-Oxobutanoate => (S)-2-Aceto-2-hydroxybutanoate. Pyruvate + 2-Oxobutanoate <=> (S)-2-Aceto-2-hydroxybutanoate + CO2 (R08648, EC 2.2.1.6). Catalysed by acetolactate synthase I/II/III large subunit: ilvB, ilvG; acetolactate synthase I/III small subunit: ilvN.
(7) (S)-2-Aceto-2-hydroxybutanoate <=> (R)-3-Hydroxy-3-methyl-2-oxopentanoate (R05069, EC 1.1.1.86). Catalysed by ketol-acid reductoisomerase: all2315.
(8) (R)-3-Hydroxy-3-methyl-2-oxopentanoate => (R)-2,3-Dihydroxy-3-methylpentanoate. (R)-2,3-Dihydroxy-3-methylpentanoate + NADP+ <=> (R)-3-Hydroxy-3-methyl-2-oxopentanoate + NADPH + H+ (R05068, EC 1.1.1.86). Catalysed by ketol-acid reductoisomerase: all2315.
(9) (R)-2,3-Dihydroxy-3-methylpentanoate => (S)-3-Methyl-2-oxopentanoic acid. (R)-2,3-Dihydroxy-3-methylpentanoate <=> (S)-3-Methyl-2-oxopentanoic acid + H2O (R05070, EC 4.2.1.9). Catalysed by dihydroxy-acid dehydratase: alr2771.
(10) (S)-3-Methyl-2-oxopentanoic acid <=> L-Isoleucine. Reaction R02199. No gene is listed for this step.

[Histidine biosynthesis, PRPP => histidine (module M00026, partly present)]
(1) 5-Phospho-alpha-D-ribose 1-diphosphate => 1-(5-Phospho-D-ribosyl)-ATP. 1-(5-Phospho-D-ribosyl)-ATP + Diphosphate <=> ATP + 5-Phospho-alpha-D-ribose 1-diphosphate (R01071, EC 2.4.2.17). Catalysed by ATP phosphoribosyltransferase: alr1965; ATP phosphoribosyltransferase regulatory subunit: hisS (all2915).
(2) 1-(5-Phospho-D-ribosyl)-ATP => Phosphoribosyl-AMP. 1-(5-Phospho-D-ribosyl)-ATP + H2O <=> Phosphoribosyl-AMP + Diphosphate (R04035, EC 3.6.1.31). Catalysed by phosphoribosyl-AMP cyclohydrolase / phosphoribosyl-ATP pyrophosphohydrolase: all3263.
(3) Phosphoribosyl-AMP => 5-(5-Phospho-D-ribosylaminoformimino)-1-(5-phosphoribosyl)-imidazole-4-carboxamide. Phosphoribosyl-AMP + H2O <=> 5-(5-Phospho-D-ribosylaminoformimino)-1-(5-phosphoribosyl)-imidazole-4-carboxamide (R04037, EC 3.5.4.19). Catalysed by phosphoribosyl-AMP cyclohydrolase / phosphoribosyl-ATP pyrophosphohydrolase: all3263.
(4) 5-(5-Phospho-D-ribosylaminoformimino)-1-(5-phosphoribosyl)-imidazole-4-carboxamide <=> N-(5'-Phospho-D-1'-ribulosylformimino)-5-amino-1-(5''-phospho-D-ribosyl)-4-imidazolecarboxamide (R04640, EC 5.3.1.16). Catalysed by phosphoribosylformimino-5-aminoimidazole carboxamide ribotide isomerase: hisA (all4506).
(5) N-(5'-Phospho-D-1'-ribulosylformimino)-5-amino-1-(5''-phospho-D-ribosyl)-4-imidazolecarboxamide => D-erythro-1-(Imidazol-4-yl)glycerol 3-phosphate. N-(5'-Phospho-D-1'-ribulosylformimino)-5-amino-1-(5''-phospho-D-ribosyl)-4-imidazolecarboxamide + L-Glutamine <=> D-erythro-1-(Imidazol-4-yl)glycerol 3-phosphate + 1-(5'-Phosphoribosyl)-5-amino-4-imidazolecarboxamide + L-Glutamate (R04558, EC 4.3.2.10). Catalysed by imidazole glycerol-phosphate synthase subunit HisF: hisF (alr2895); imidazole glycerol-phosphate synthase subunit HisH: all1368.
(6) D-erythro-1-(Imidazol-4-yl)glycerol 3-phosphate => 3-(Imidazol-4-yl)-2-oxopropyl phosphate. D-erythro-1-(Imidazol-4-yl)glycerol 3-phosphate <=> 3-(Imidazol-4-yl)-2-oxopropyl phosphate + H2O (R03457, EC 4.2.1.19). Catalysed by imidazoleglycerol-phosphate dehydratase: hisB (all4390).
(7) 3-(Imidazol-4-yl)-2-oxopropyl phosphate => L-Histidinol phosphate. L-Histidinol phosphate + 2-Oxoglutarate <=> 3-(Imidazol-4-yl)-2-oxopropyl phosphate + L-Glutamate (R03243, EC 2.6.1.9). Catalysed by histidinol-phosphate aminotransferase: hisC (all4966), hisC (alr2092).
(8) L-Histidinol phosphate => L-Histidinol. Reaction R03013. No gene is listed for this step.
(9) L-Histidinol => L-Histidinal. L-Histidinol + NAD+ <=> L-Histidinal + NADH + H+ (R03012, EC 1.1.1.23). Catalysed by histidinol dehydrogenase: hisD (all1591), hisD (alr3056).
(10) L-Histidinal => L-Histidine. L-Histidinal + H2O + NAD+ <=> L-Histidine + NADH + H+ (R01163, EC 1.1.1.23). Catalysed by histidinol dehydrogenase: hisD.

[Shikimate pathway, phosphoenolpyruvate + erythrose-4P => chorismate (module M00022, partly present)]
(1) Phosphoenolpyruvate + D-Erythrose 4-phosphate => 2-Dehydro-3-deoxy-D-arabino-heptonate 7-phosphate. Phosphoenolpyruvate + D-Erythrose 4-phosphate + H2O <=> 2-Dehydro-3-deoxy-D-arabino-heptonate 7-phosphate + Orthophosphate (R01826, EC 2.5.1.54). Catalysed by 3-deoxy-7-phosphoheptulonate synthase: aroF (all0574); 3-deoxy-7-phosphoheptulonate synthase: ccmA (all0408), ccmA (all0747), alr3050.
(2) 2-Dehydro-3-deoxy-D-arabino-heptonate 7-phosphate => 3-Dehydroquinate. 2-Dehydro-3-deoxy-D-arabino-heptonate 7-phosphate <=> 3-Dehydroquinate + Orthophosphate (R03083, EC 4.2.3.4). Catalysed by 3-dehydroquinate synthase: aroB (all0417), aroB (alr1924).
(3) 3-Dehydroquinate => 3-Dehydroshikimate. 3-Dehydroquinate <=> 3-Dehydroshikimate + H2O (R03084, EC 4.2.1.10). Catalysed by 3-dehydroquinate dehydratase II: alr2782.
(4) 3-Dehydroshikimate => Shikimate. Reaction R02413. No gene is listed for this step.
(5) Shikimate => Shikimate 3-phosphate. ATP + Shikimate <=> ADP + Shikimate 3-phosphate (R02412, EC 2.7.1.71). Catalysed by shikimate kinase: alr1244.
(6) Shikimate 3-phosphate => 5-O-(1-Carboxyvinyl)-3-phosphoshikimate. Phosphoenolpyruvate + Shikimate 3-phosphate <=> Orthophosphate + 5-O-(1-Carboxyvinyl)-3-phosphoshikimate (R03460, EC 2.5.1.19). Catalysed by 3-phosphoshikimate 1-carboxyvinyltransferase: aroA (all5019).
(7) 5-O-(1-Carboxyvinyl)-3-phosphoshikimate => Chorismate. 5-O-(1-Carboxyvinyl)-3-phosphoshikimate <=> Chorismate + Orthophosphate (R01714, EC 4.2.3.5). Catalysed by chorismate synthase: all0797.

[Phenylalanine biosynthesis, chorismate => phenylpyruvate => phenylalanine (module M00024, partly present)]
(1) Chorismate <=> Prephenate (R01715, EC 5.4.99.5). Catalysed by chorismate mutase: all4012.
(2) Prephenate => Phenylpyruvate. Prephenate <=> Phenylpyruvate + H2O + CO2 (R01373, EC 4.2.1.51). Catalysed by prephenate dehydratase: alr4334.
(3) Phenylpyruvate => L-Phenylalanine. L-Phenylalanine + 2-Oxoglutarate <=> Phenylpyruvate + L-Glutamate (R00694, EC 2.6.1.1, 2.6.1.9). Catalysed by aspartate aminotransferase: alr4853; histidinol-phosphate aminotransferase: hisC.

[Isoleucine biosynthesis, pyruvate => 2-oxobutanoate (module M00535, partly present)]
(1) Pyruvate => (R)-2-Methylmalate. Reaction R07399. No gene is listed for this step.
(2) (R)-2-Methylmalate => 2-Methylmaleate. (R)-2-Methylmalate <=> 2-Methylmaleate + H2O (R03896, EC 4.2.1.35). Catalysed by 3-isopropylmalate/(R)-2-methylmalate dehydratase large subunit: leuC (all1417); 3-isopropylmalate/(R)-2-methylmalate dehydratase small subunit: leuD (all1416).
(3) 2-Methylmaleate => D-erythro-3-Methylmalate. 2-Methylmaleate + H2O <=> D-erythro-3-Methylmalate (R03898, EC 4.2.1.35). Catalysed by 3-isopropylmalate/(R)-2-methylmalate dehydratase large subunit: leuC; 3-isopropylmalate/(R)-2-methylmalate dehydratase small subunit: leuD.
(4) D-erythro-3-Methylmalate => 2-Oxobutanoate. 2-Oxobutanoate + CO2 + NADH + H+ <=> D-erythro-3-Methylmalate + NAD+ (R00994, EC 1.1.1.85). Catalysed by 3-isopropylmalate dehydrogenase: leuB (alr1313).

[Serine biosynthesis, glycerate-3P => serine (module M00020, partly present)]
(1) 3-Phospho-D-glycerate <=> 3-Phosphonooxypyruvate. 3-Phospho-D-glycerate + NAD+ <=> 3-Phosphonooxypyruvate + NADH + H+ (R01513, EC 1.1.1.95). Catalysed by D-3-phosphoglycerate dehydrogenase / 2-oxoglutarate reductase: alr1890.
(2) 3-Phosphonooxypyruvate <=> O-Phospho-L-serine. O-Phospho-L-serine + 2-Oxoglutarate <=> 3-Phosphonooxypyruvate + L-Glutamate (R04173, EC 2.6.1.52). Catalysed by phosphoserine aminotransferase: all1683.
(3) O-Phospho-L-serine => L-Serine. Reaction R00582. No gene is listed for this step.

[Formaldehyde assimilation, ribulose monophosphate pathway (module M00345, partly present)]
(1) D-Ribulose 5-phosphate + Formaldehyde <=> D-arabino-Hex-3-ulose 6-phosphate. Reaction R05338. No gene is listed for this step.
(2) D-arabino-Hex-3-ulose 6-phosphate <=> D-Fructose 6-phosphate. Reaction R05339. No gene is listed for this step.
(3) D-Fructose 6-phosphate <=> D-Fructose 1,6-bisphosphate. ATP + D-Fructose 6-phosphate <=> ADP + D-Fructose 1,6-bisphosphate (R00756, EC 2.7.1.11). Catalysed by ATP-dependent phosphofructokinase / diphosphate-dependent phosphofructokinase: all7335, alr1913.
(4) D-Fructose 1,6-bisphosphate <=> D-Glyceraldehyde 3-phosphate. D-Fructose 1,6-bisphosphate <=> Glycerone phosphate + D-Glyceraldehyde 3-phosphate (R01068, EC 4.1.2.13). Catalysed by fructose-bisphosphate aldolase, class II: fda (all4563); fructose-bisphosphate aldolase, class I: all3735.

[Further reactions]
- N-Succinyl-2-L-amino-6-oxoheptanedioate => N-Succinyl-LL-2,6-diaminoheptanedioate. N-Succinyl-LL-2,6-diaminoheptanedioate + 2-Oxoglutarate <=> N-Succinyl-2-L-amino-6-oxoheptanedioate + L-Glutamate (R04475, EC 2.6.1.17). Catalysed by acetylornithine/N-succinyldiaminopimelate aminotransferase: argD.
- L-Homocysteine => L-Methionine. 5-Methyltetrahydrofolate + L-Homocysteine <=> Tetrahydrofolate + L-Methionine (R00946, EC 2.1.1.13). Catalysed by 5-methyltetrahydrofolate--homocysteine methyltransferase: alr0308.
- L-Threonine => 2-Oxobutanoate. L-Threonine <=> 2-Oxobutanoate + Ammonia (R00996, EC 4.3.1.19). Catalysed by threonine dehydratase: all0262, alr4232.
- L-Methionine => S-Adenosyl-L-methionine. Orthophosphate + Diphosphate + S-Adenosyl-L-methionine <=> ATP + L-Methionine + H2O (R00177, EC 2.5.1.6). Catalysed by S-adenosylmethionine synthetase: all3244, alr4124.
- 3-(4-Hydroxyphenyl)pyruvate => L-Tyrosine. L-Tyrosine + 2-Oxoglutarate <=> 3-(4-Hydroxyphenyl)pyruvate + L-Glutamate (R00734, EC 2.6.1.1, 2.6.1.9). Catalysed by aspartate aminotransferase: alr4853; histidinol-phosphate aminotransferase: hisC.
- L-Arogenate => L-Phenylalanine. L-Arogenate <=> L-Phenylalanine + H2O + CO2 (R00691, EC 4.2.1.51). Catalysed by prephenate dehydratase: alr4334.
- D-Ribose 5-phosphate => 5-Phospho-alpha-D-ribose 1-diphosphate. ATP + D-Ribose 5-phosphate <=> AMP + 5-Phospho-alpha-D-ribose 1-diphosphate (R01049, EC 2.7.6.1). Catalysed by ribose-phosphate pyrophosphokinase: alr4670.
- L-Aspartate 4-semialdehyde => L-2,4-Diaminobutanoate. L-Glutamate + L-Aspartate 4-semialdehyde <=> 2-Oxoglutarate + L-2,4-Diaminobutanoate (R06977, EC 2.6.1.76). Catalysed by diaminobutyrate-2-oxoglutarate transaminase: all0396.
- 3-Methyl-2-oxobutanoic acid => alpha-Isopropylmalate. alpha-Isopropylmalate + CoA <=> Acetyl-CoA + 3-Methyl-2-oxobutanoic acid + H2O (R01213, EC 2.3.3.13). Catalysed by 2-isopropylmalate synthase: leuA (alr3522), leuA (alr4840).
- alpha-Isopropylmalate => (2R,3S)-3-Isopropylmalate. (2R,3S)-3-Isopropylmalate <=> alpha-Isopropylmalate (R10170, EC 4.2.1.33). Catalysed by 3-isopropylmalate/(R)-2-methylmalate dehydratase large subunit: leuC; 3-isopropylmalate/(R)-2-methylmalate dehydratase small subunit: leuD.
- (2R,3S)-3-Isopropylmalate => 4-Methyl-2-oxopentanoate. (2R,3S)-3-Isopropylmalate + NAD+ <=> 4-Methyl-2-oxopentanoate + CO2 + NADH + H+ (R10052, EC 1.1.1.85). Catalysed by 3-isopropylmalate dehydrogenase: leuB.
- L-Aspartate <=> Oxaloacetate. L-Aspartate + 2-Oxoglutarate <=> Oxaloacetate + L-Glutamate (R00355, EC 2.6.1.1). Catalysed by aspartate aminotransferase: alr4853.
- L-Glutamate => L-Glutamine. ATP + L-Glutamate + Ammonia <=> ADP + Orthophosphate + L-Glutamine (R00253, EC 6.3.1.2). Catalysed by glutamine synthetase: glnA (alr2328).
- L-Threonine <=> Glycine. L-Threonine <=> Glycine + Acetaldehyde (R00751, EC 4.1.2.48). Catalysed by threonine aldolase: alr3296.
- Glycine <=> L-Serine. 5,10-Methylenetetrahydrofolate + Glycine + H2O <=> Tetrahydrofolate + L-Serine (R00945, EC 2.1.2.1). Catalysed by glycine hydroxymethyltransferase: alr4806.
- L-Serine => Pyruvate. L-Serine <=> Pyruvate + Ammonia (R00220, EC 4.3.1.19). Catalysed by threonine dehydratase: all0262, alr4232.
- (S)-1-Pyrroline-5-carboxylate => L-Proline. L-Proline + NAD+ <=> (S)-1-Pyrroline-5-carboxylate + NADH + H+ (R01248, EC 1.5.1.2). Catalysed by pyrroline-5-carboxylate reductase: alr0488.
- O-Phospho-L-serine => L-Cysteine. O-Phospho-L-serine + Hydrogen sulfide <=> L-Cysteine + Orthophosphate (R07274, EC 2.5.1.47). Catalysed by cysteine synthase: all2521, alr4416, alr4552.
- L-Histidinol => L-Histidine. L-Histidinol + 2 NAD+ + H2O <=> L-Histidine + 2 NADH + 2 H+ (R01158, EC 1.1.1.23). Catalysed by histidinol dehydrogenase: hisD.

[Modules complete in this genome]
- Lysine biosynthesis, DAP aminotransferase pathway, aspartate => lysine (M00527)
- Cysteine biosynthesis, serine => cysteine (M00021)
- Tryptophan biosynthesis, chorismate => tryptophan (M00023)
- Ornithine biosynthesis, glutamate => ornithine (M00028)
- Citrate cycle, first carbon oxidation, oxaloacetate => 2-oxoglutarate (M00010)
- Glycolysis, core module involving three-carbon compounds (M00002)
- PRPP biosynthesis, ribose-5P => PRPP (M00005)
- Pentose phosphate pathway, non-oxidative phase, fructose-6P => ribose-5P (M00007)
- Proline biosynthesis, glutamate => proline (M00015)
- Threonine biosynthesis, aspartate => homoserine => threonine (M00018)
- Leucine biosynthesis, 2-oxoisovalerate => 2-oxoisocaproate (M00432)
- Arginine biosynthesis, ornithine => arginine (M00844)
